One subsystem of 2014_09_16_model (marichards/methanococcus), a genome-scale metabolic model of an organism or community that the file does not name: 4 reactions and 2 genes.
The model file names no subsystems; reactions are grouped by the subsystem or pathway that their identifiers have in BiGG, VMH, KEGG or MetaCyc, so a group may be only a fragment of its pathway.

1. dTTP:alpha-D-glucose-1-phosphate thymidylyltransferase, EC 2.7.7.24
   TTP + Glucose-1-phosphate => PPi + dTDPglucose  (cytosol)
   Genes: mmp1076

2. dTDPglucose 4,6-hydro-lyase, EC 4.2.1.46
   dTDPglucose => H2O + dTDP-4-oxo-6-deoxy-D-glucose  (cytosol)
   Genes: mmp1090

3. dTDP-4-dehydro-6-deoxy-D-glucose 3,5-epimerase, EC 5.1.3.13
   dTDP-4-oxo-6-deoxy-D-glucose => dTDP-4-oxo-L-rhamnose  (cytosol)

4. dTDP-6-deoxy-L-mannose:NADP+ 4-oxidoreductase, EC 1.1.1.133
   H + NADPH + dTDP-4-oxo-L-rhamnose => NADP + dTDP-rhamnose  (cytosol)

Genes: mmp1076, mmp1090

Subsystem: Streptomycin biosynthesis